GCA_003479805.1 (dienerlab/2026_strain_course): reductive TCA cycle I
Organism: an organism or community that the file does not name
15 reactions and 2 genes.

1. citrate hydroxymutase, EC 4.2.1.3
   Citrate ⇌ Isocitrate  (cytosol)
   Genes: QUHV01000014_1_16

2. Isocitrate:NADP+ oxidoreductase (decarboxylating), EC 1.1.1.42
   NADP + Isocitrate → NADPH + 2-Oxoglutarate + CO2  (cytosol)
   Genes: QUHV01000001_1_249

3. Isocitrate:NADP+ oxidoreductase (decarboxylating), EC 1.1.1.42
   NADP + Isocitrate ⇌ H+ + NADPH + Oxalosuccinate  (cytosol)
   Genes: QUHV01000001_1_249

4. oxalosuccinate carboxy-lyase (2-oxoglutarate-forming), EC 1.1.1.42
   H+ + Oxalosuccinate → 2-Oxoglutarate + CO2  (cytosol)
   Genes: QUHV01000001_1_249

5. Isocitrate:NADP+ oxidoreductase, EC 1.1.1.42
   NADP + D-threo-Isocitric acid ⇌ H+ + NADPH + Oxalosuccinate  (cytosol)
   Genes: QUHV01000001_1_249

6. Isocitrate:NADP+ oxidoreductase, EC 1.1.1.42
   NADP + D-erythro-Isocitric acid ⇌ H+ + NADPH + Oxalosuccinate  (cytosol)
   Genes: QUHV01000001_1_249

7. isocitrate hydro-lyase (cis-aconitate-forming), EC 4.2.1.3
   Isocitrate ⇌ H2O + cis-Aconitate  (cytosol)
   Genes: QUHV01000014_1_16

8. citrate hydro-lyase (cis-aconitate-forming), EC 4.2.1.3
   Citrate ⇌ H2O + cis-Aconitate  (cytosol)
   Genes: QUHV01000014_1_16

9. isocitrate hydro-lyase (cis-aconitate-forming), EC 4.2.1.3
   D-threo-Isocitric acid ⇌ H2O + cis-Aconitate  (cytosol)
   Genes: QUHV01000014_1_16

10. isocitrate hydro-lyase (cis-aconitate-forming), EC 4.2.1.3
   D-erythro-Isocitric acid ⇌ H2O + cis-Aconitate  (cytosol)
   Genes: QUHV01000014_1_16

11. pyruvate ferredoxin oxidoreductase, EC 1.2.7.1
   H+ + CO2 + Acetyl-CoA + 2 Reducedferredoxin ⇌ Pyruvate + CoA + 2 Oxidizedferredoxin  (cytosol)

12. citrate hydroxymutase, EC 4.2.1.3
   Citrate ⇌ D-threo-Isocitric acid  (cytosol)
   Genes: QUHV01000014_1_16

13. Isocitrate:NADP+ oxidoreductase (decarboxylating), EC 1.1.1.42
   NADP + D-threo-Isocitric acid → NADPH + 2-Oxoglutarate + CO2  (cytosol)
   Genes: QUHV01000001_1_249

14. citrate hydroxymutase, EC 4.2.1.3
   Citrate ⇌ D-erythro-Isocitric acid  (cytosol)
   Genes: QUHV01000014_1_16

15. Isocitrate:NADP+ oxidoreductase (decarboxylating), EC 1.1.1.42
   NADP + D-erythro-Isocitric acid → NADPH + 2-Oxoglutarate + CO2  (cytosol)
   Genes: QUHV01000001_1_249